A KEGG organism pathway
Organism: Halomonas sp. 1513 (Prokaryotes > Bacteria > other Gammaproteobacteria > Halomonas) (part 4 of 9)
Projected from a reference pathway through KEGG orthologs, so not all of it need apply to this organism.

## Reaction sequence 40
4. 2-Dehydro-3-deoxy-6-phospho-D-gluconate <=> D-Glyceraldehyde 3-phosphate + Pyruvate (R05605, EC 4.1.2.14). Catalysed by 2-dehydro-3-deoxyphosphogluconate aldolase / (4S)-4-hydroxy-2-oxoglutarate aldolase: BWR19_14265.

## Reaction sequence 41
1. Glycine + Lipoylprotein <=> [Protein]-S8-aminomethyldihydrolipoyllysine + CO2 (R03425, EC 1.4.4.2). Catalysed by glycine cleavage system P protein (glycine dehydrogenase): BWR19_09425.
2. [Protein]-S8-aminomethyldihydrolipoyllysine + Tetrahydrofolate <=> Dihydrolipoylprotein + 5,10-Methylenetetrahydrofolate + Ammonia (R04125, EC 2.1.2.10). Catalysed by glycine cleavage system T protein (aminomethyltransferase): gcvT (BWR19_09410).
3. Dihydrolipoylprotein <=> Lipoylprotein. Dihydrolipoylprotein + NAD+ <=> Lipoylprotein + NADH + H+ (R03815, EC 1.8.1.4). Catalysed by dihydrolipoyl dehydrogenase: BWR19_14195.
4. From the substrate of step 2: Glycine + Tetrahydrofolate <=> Ammonia + 5,10-Methylenetetrahydrofolate. Glycine + Tetrahydrofolate + NAD+ <=> 5,10-Methylenetetrahydrofolate + Ammonia + CO2 + NADH + H+ (R01221, EC 1.4.1.27). Catalysed by glycine cleavage system P protein (glycine dehydrogenase): BWR19_09425; dihydrolipoyl dehydrogenase: BWR19_14195; glycine cleavage system T protein (aminomethyltransferase): gcvT; glycine cleavage system H protein: BWR19_09420.

## Reaction sequence 42
1. Nitrate <=> Nitrite. Nitrite + Acceptor + H2O <=> Nitrate + Reduced acceptor (R00798, EC 1.7.99.-). Catalysed by nitrate reductase / nitrite oxidoreductase, alpha subunit: BWR19_01600; nitrate reductase / nitrite oxidoreductase, beta subunit: BWR19_01605; assimilatory nitrate reductase catalytic subunit: BWR19_04250; nitrate reductase gamma subunit: BWR19_01615; nitrate reductase (cytochrome): BWR19_16830. Alternatively: Nitrate + Hydroquinone <=> Nitrite + Quinone + H2O (R09497, EC 1.7.5.1). Catalysed by nitrate reductase / nitrite oxidoreductase, alpha subunit: BWR19_01600; nitrate reductase / nitrite oxidoreductase, beta subunit: BWR19_01605; nitrate reductase gamma subunit: BWR19_01615. Alternatively: 2 Ferrocytochrome + Nitrate <=> 2 Ferricytochrome + Nitrite + H2O (R03071, EC 1.9.6.1). Catalysed by nitrate reductase (cytochrome): BWR19_16830.
2. Nitrite <=> Ammonia. Ammonia + 3 NAD+ + 2 H2O <=> Nitrite + 3 NADH + 3 H+ (R00787, EC 1.7.1.15, 1.7.1.4). Catalysed by nitrite reductase (NADH) large subunit: BWR19_04230; nitrite reductase (NADH) small subunit: BWR19_04225; nitrite reductase [NAD(P)H] large subunit: BWR19_04235.

## Reaction sequence 43
1. 3-Methyl-2-oxobutanoic acid + Acetyl-CoA <=> alpha-Isopropylmalate. alpha-Isopropylmalate + CoA <=> Acetyl-CoA + 3-Methyl-2-oxobutanoic acid + H2O (R01213, EC 2.3.3.13). Catalysed by 2-isopropylmalate synthase: BWR19_05960.
2. alpha-Isopropylmalate => (2R,3S)-3-Isopropylmalate. alpha-Isopropylmalate <=> 2-Isopropylmaleate + H2O (R03968, EC 4.2.1.33). Catalysed by 3-isopropylmalate/(R)-2-methylmalate dehydratase large subunit: BWR19_07350; 3-isopropylmalate/(R)-2-methylmalate dehydratase small subunit: BWR19_07355. Then: (2R,3S)-3-Isopropylmalate <=> 2-Isopropylmaleate + H2O (R04001, EC 4.2.1.33). Catalysed by 3-isopropylmalate/(R)-2-methylmalate dehydratase large subunit: BWR19_07350; 3-isopropylmalate/(R)-2-methylmalate dehydratase small subunit: BWR19_07355.
3. (2R,3S)-3-Isopropylmalate <=> 4-Methyl-2-oxopentanoate. (2R,3S)-3-Isopropylmalate + NAD+ <=> (2S)-2-Isopropyl-3-oxosuccinate + NADH + H+ (R04426, EC 1.1.1.85). Catalysed by 3-isopropylmalate dehydrogenase: BWR19_00485, BWR19_07360. Then: 4-Methyl-2-oxopentanoate + CO2 <=> (2S)-2-Isopropyl-3-oxosuccinate (R01652). Non-enzymatic.

## Reaction sequence 44 (genes listed for only part of it)
1. Acetyl-CoA <=> Malonyl-CoA. ATP + Acetyl-CoA + HCO3- <=> ADP + Orthophosphate + Malonyl-CoA (R00742, EC 6.4.1.2). Catalysed by acetyl-CoA carboxylase, biotin carboxylase subunit: BWR19_07605; acetyl-CoA carboxylase carboxyl transferase subunit alpha: BWR19_02305; acetyl-CoA carboxylase carboxyl transferase subunit beta: BWR19_07415; acetyl-CoA carboxylase biotin carboxyl carrier protein: BWR19_07610.
2. Malonyl-CoA <=> Malonyl-[acyl-carrier protein]. Malonyl-CoA + Acyl-carrier protein <=> CoA + Malonyl-[acyl-carrier protein] (R01626, EC 2.3.1.39). Catalysed by [acyl-carrier-protein] S-malonyltransferase: BWR19_11980.
3. From the substrate of step 1: Acetyl-CoA <=> Acetyl-[acyl-carrier protein]. Reaction R01624. No gene is listed for this step.
4. Acetyl-[acyl-carrier protein] + Malonyl-[acyl-carrier protein] <=> Acetoacetyl-[acp]. Reaction R04355 (BWR19_17495, BWR19_11175, BWR19_11965), as in step 1 of reaction sequence 1.
* Alternative to steps 3-4: Acetyl-CoA + Malonyl-[acyl-carrier protein] <=> Acetoacetyl-[acp]. Acetyl-CoA + Malonyl-[acyl-carrier protein] <=> Acetoacetyl-[acp] + CoA + CO2 (R10707, EC 2.3.1.180). Catalysed by acetoacetyl-[acyl-carrier protein] synthase: BWR19_16880.

## Reaction sequence 45
1. Octanoyl-[acp] <=> [Lipoyl-carrier protein E2]-N6-octanoyl-L-lysine. Octanoyl-[acp] + Lipoyl-carrier protein E2 <=> [Lipoyl-carrier protein E2]-N6-octanoyl-L-lysine + Acyl-carrier protein (R12427, EC 2.3.1.181). Catalysed by lipoyl(octanoyl) transferase: BWR19_07720.
2. [Lipoyl-carrier protein E2]-N6-octanoyl-L-lysine <=> Enzyme N6-(dihydrolipoyl)lysine. [Lipoyl-carrier protein E2]-N6-octanoyl-L-lysine + [Fe-S] cluster scaffold protein carrying a [4Fe-4S]2+ cluster + 2 S-Adenosyl-L-methionine + 2 Reduced [2Fe-2S] ferredoxin + 8 H+ <=> Enzyme N6-(dihydrolipoyl)lysine + [Fe-S] cluster scaffold protein + 2 Hydrogen sulfide + 4 Fe2+ + 2 L-Methionine + 2 5'-Deoxyadenosine + 2 Oxidized [2Fe-2S] ferredoxin (R12423, EC 2.8.1.8). Catalysed by lipoyl synthase: BWR19_07725.
3. From the substrate of step 1: Octanoyl-[acp] <=> [Glycine cleavage system H]-N6-octanoyl-L-lysine. Octanoyl-[acp] + Glycine cleavage system H <=> [Glycine cleavage system H]-N6-octanoyl-L-lysine + Acyl-carrier protein (R12428, EC 2.3.1.181). Catalysed by lipoyl(octanoyl) transferase: BWR19_07720.
4. [Glycine cleavage system H]-N6-octanoyl-L-lysine <=> Dihydrolipoylprotein. [Glycine cleavage system H]-N6-octanoyl-L-lysine + [Fe-S] cluster scaffold protein carrying a [4Fe-4S]2+ cluster + 2 S-Adenosyl-L-methionine + 2 Reduced [2Fe-2S] ferredoxin + 8 H+ <=> Dihydrolipoylprotein + [Fe-S] cluster scaffold protein + 2 Hydrogen sulfide + 4 Fe2+ + 2 L-Methionine + 2 5'-Deoxyadenosine + 2 Oxidized [2Fe-2S] ferredoxin (R12424, EC 2.8.1.8). Catalysed by lipoyl synthase: BWR19_07725.

## Reaction sequence 46
1. GMP <=> Guanosine. GMP + H2O <=> Guanosine + Orthophosphate (R01227, EC 3.1.3.5, 3.1.3.-). Catalysed by 5'/3'-nucleotidase: BWR19_05315; GMP/IMP 5'-nucleotidase: BWR19_05555.
2. Guanosine <=> Guanine. Guanosine + Orthophosphate <=> Guanine + alpha-D-Ribose 1-phosphate (R02147, EC 2.4.2.1). Catalysed by purine-nucleoside phosphorylase: BWR19_04715; purine-nucleoside/S-methyl-5'-thioadenosine phosphorylase / adenosine deaminase: BWR19_17275.
3. Guanine <=> Xanthine. Guanine + H2O <=> Xanthine + Ammonia (R01676, EC 3.5.4.3). Catalysed by guanine deaminase: BWR19_04585, BWR19_08870.
4. Xanthine <=> Urate. Reaction R02103 (BWR19_08885, BWR19_08880), as in step 7 of reaction sequence 27.

## Reaction sequence 47
1. Ectoine <=> N(alpha)-Acetyl-L-2,4-diaminobutyrate. Ectoine + H2O <=> N(alpha)-Acetyl-L-2,4-diaminobutyrate (R09800, EC 3.5.4.44). Catalysed by ectoine hydrolase: BWR19_14485.
2. N(alpha)-Acetyl-L-2,4-diaminobutyrate <=> L-2,4-Diaminobutanoate. N(alpha)-Acetyl-L-2,4-diaminobutyrate + H2O <=> L-2,4-Diaminobutanoate + Acetate (R09801, EC 3.5.1.125). Catalysed by N2-acetyl-L-2,4-diaminobutanoate deacetylase: BWR19_14480.
3. L-2,4-Diaminobutanoate <=> L-Aspartate 4-semialdehyde. Reaction R06977 (BWR19_09140, BWR19_14445), as in step 3 of reaction sequence 30.
4. L-Aspartate 4-semialdehyde <=> L-Aspartate. L-Aspartate 4-semialdehyde + NAD+ + H2O <=> L-Aspartate + NADH + H+ (R09805, EC 1.2.1.-). Catalysed by aspartate-semialdehyde dehydrogenase: BWR19_14450.

## Reaction sequence 48
1. 1,6-Anhydro-N-acetyl-beta-muramate <=> N-Acetylmuramic acid 6-phosphate. ATP + 1,6-Anhydro-N-acetyl-beta-muramate + H2O <=> ADP + N-Acetylmuramic acid 6-phosphate (R12755, EC 2.7.1.170). Catalysed by anhydro-N-acetylmuramic acid kinase: BWR19_01360.
2. N-Acetylmuramic acid 6-phosphate <=> N-Acetylmuramate. N-Acetylmuramic acid 6-phosphate + H2O <=> N-Acetylmuramate + Orthophosphate (R11785, EC 3.1.3.105). Catalysed by N-acetyl-D-muramate 6-phosphate phosphatase: BWR19_09210.
3. N-Acetylmuramate <=> N-Acetylmuramic acid alpha-1-phosphate. N-Acetylmuramate + ATP <=> N-Acetylmuramic acid alpha-1-phosphate + ADP (R11024, EC 2.7.1.221). Catalysed by N-acetylmuramate 1-kinase: BWR19_03755.
4. N-Acetylmuramic acid alpha-1-phosphate <=> UDP-N-acetylmuramate. N-Acetylmuramic acid alpha-1-phosphate + UTP <=> UDP-N-acetylmuramate + Diphosphate (R11025, EC 2.7.7.99). Catalysed by N-acetyl-alpha-D-muramate 1-phosphate uridylyltransferase: BWR19_03750.

## Reaction sequence 49
1. 3-Phospho-D-glycerate <=> 3-Phosphonooxypyruvate. 3-Phospho-D-glycerate + NAD+ <=> 3-Phosphonooxypyruvate + NADH + H+ (R01513, EC 1.1.1.95). Catalysed by D-3-phosphoglycerate dehydrogenase / 2-oxoglutarate reductase: BWR19_00545, BWR19_16580.
2. 3-Phosphonooxypyruvate <=> O-Phospho-L-serine. O-Phospho-L-serine + 2-Oxoglutarate <=> 3-Phosphonooxypyruvate + L-Glutamate (R04173, EC 2.6.1.52). Catalysed by phosphoserine aminotransferase: BWR19_08085.
3. O-Phospho-L-serine <=> L-Serine. O-Phospho-L-serine + H2O <=> L-Serine + Orthophosphate (R00582, EC 3.1.3.3). Catalysed by phosphoserine phosphatase: BWR19_05940.

## Reaction sequence 50
1. L-Glutamate <=> L-Glutamyl 5-phosphate. ATP + L-Glutamate <=> ADP + L-Glutamyl 5-phosphate (R00239, EC 2.7.2.11). Catalysed by glutamate 5-kinase: BWR19_17370.
2. L-Glutamyl 5-phosphate <=> L-Glutamate 5-semialdehyde. L-Glutamate 5-semialdehyde + Orthophosphate + NADP+ <=> L-Glutamyl 5-phosphate + NADPH + H+ (R03313, EC 1.2.1.41). Catalysed by glutamate-5-semialdehyde dehydrogenase: BWR19_07670.
3. L-Glutamate 5-semialdehyde <=> (S)-1-Pyrroline-5-carboxylate. L-Glutamate 5-semialdehyde <=> (S)-1-Pyrroline-5-carboxylate + H2O (R03314). Non-enzymatic.
4. (S)-1-Pyrroline-5-carboxylate <=> L-Proline. L-Proline + NADP+ <=> (S)-1-Pyrroline-5-carboxylate + NADPH + H+ (R01251, EC 1.5.1.2). Catalysed by pyrroline-5-carboxylate reductase: BWR19_06205.

## Reaction sequence 51
1. alpha-D-Glucose <=> alpha-D-Glucose 6-phosphate. Reaction R01786 (BWR19_05275), as in step 1 of reaction sequence 9.
2. alpha-D-Glucose 6-phosphate <=> D-Glucose 1-phosphate. D-Glucose 1-phosphate <=> alpha-D-Glucose 6-phosphate (R00959, EC 5.4.2.2). Catalysed by phosphomannomutase / phosphoglucomutase: BWR19_02090.
3. D-Glucose 1-phosphate <=> UDP-glucose. UTP + D-Glucose 1-phosphate <=> Diphosphate + UDP-glucose (R00289, EC 2.7.7.9). Catalysed by UTP--glucose-1-phosphate uridylyltransferase: BWR19_09200.

## Reaction sequence 52
1. Choline <=> Betaine aldehyde. Choline + Acceptor <=> Betaine aldehyde + Reduced acceptor (R01025, EC 1.1.99.1). Catalysed by choline dehydrogenase: BWR19_06765.
2. Betaine aldehyde <=> Betaine. Betaine aldehyde + NAD+ + H2O <=> Betaine + NADH + 2 H+ (R02565, EC 1.2.1.8). Catalysed by betaine-aldehyde dehydrogenase: BWR19_06770, BWR19_08300. Alternatively: Betaine aldehyde + NADP+ + H2O <=> Betaine + NADPH + 2 H+ (R02566, EC 1.2.1.8). Catalysed by betaine-aldehyde dehydrogenase: BWR19_06770, BWR19_08300.

## Reaction sequence 53
1. Phosphatidylethanolamine <=> Phosphatidyl-N-methylethanolamine. S-Adenosyl-L-methionine + Phosphatidylethanolamine <=> S-Adenosyl-L-homocysteine + Phosphatidyl-N-methylethanolamine (R02056, EC 2.1.1.17). Catalysed by phosphatidylethanolamine/phosphatidyl-N-methylethanolamine N-methyltransferase: BWR19_15735.
2. Phosphatidyl-N-methylethanolamine <=> Phosphatidyl-N-dimethylethanolamine. S-Adenosyl-L-methionine + Phosphatidyl-N-methylethanolamine <=> S-Adenosyl-L-homocysteine + Phosphatidyl-N-dimethylethanolamine (R03424, EC 2.1.1.71). Catalysed by phosphatidylethanolamine/phosphatidyl-N-methylethanolamine N-methyltransferase: BWR19_15735.
3. Phosphatidyl-N-dimethylethanolamine <=> Phosphatidylcholine. S-Adenosyl-L-methionine + Phosphatidyl-N-dimethylethanolamine <=> S-Adenosyl-L-homocysteine + Phosphatidylcholine (R01320, EC 2.1.1.71). Catalysed by phosphatidylethanolamine/phosphatidyl-N-methylethanolamine N-methyltransferase: BWR19_15735.

## Reaction sequence 54
1. Phosphatidate <=> CDP-diacylglycerol. CTP + Phosphatidate <=> Diphosphate + CDP-diacylglycerol (R01799, EC 2.7.7.41). Catalysed by phosphatidate cytidylyltransferase: BWR19_02250.
2. CDP-diacylglycerol <=> Phosphatidylserine. CDP-diacylglycerol + L-Serine <=> CMP + Phosphatidylserine (R01800, EC 2.7.8.8). Catalysed by CDP-diacylglycerol---serine O-phosphatidyltransferase: BWR19_17245.
3. Phosphatidylserine <=> Phosphatidylethanolamine. Phosphatidylserine <=> Phosphatidylethanolamine + CO2 (R02055, EC 4.1.1.65). Catalysed by phosphatidylserine decarboxylase: BWR19_06015.

## Reaction sequence 55
1. Carbamoyl phosphate + L-Ornithine <=> L-Citrulline. Carbamoyl phosphate + L-Ornithine <=> Orthophosphate + L-Citrulline (R01398, EC 2.1.3.3). Catalysed by ornithine carbamoyltransferase: BWR19_10865.
2. L-Citrulline + L-Aspartate <=> N-(L-Arginino)succinate. ATP + L-Citrulline + L-Aspartate <=> AMP + Diphosphate + N-(L-Arginino)succinate (R01954, EC 6.3.4.5). Catalysed by argininosuccinate synthase: BWR19_10850.
3. N-(L-Arginino)succinate <=> L-Arginine + Fumarate. N-(L-Arginino)succinate <=> Fumarate + L-Arginine (R01086, EC 4.3.2.1). Catalysed by argininosuccinate lyase: BWR19_00985.

## Reaction sequence 56
1. L-Glutamate <=> gamma-L-Glutamyl-L-cysteine. ATP + L-Glutamate + L-Cysteine <=> ADP + Orthophosphate + gamma-L-Glutamyl-L-cysteine (R00894, EC 6.3.2.2). Catalysed by glutamate---cysteine ligase: BWR19_05635.
2. gamma-L-Glutamyl-L-cysteine <=> Glutathione. ATP + gamma-L-Glutamyl-L-cysteine + Glycine <=> ADP + Orthophosphate + Glutathione (R00497, EC 6.3.2.3). Catalysed by glutathione synthase: BWR19_00270.

## Reaction sequence 57
1. Acetyl-CoA <=> Acetyl phosphate. Acetyl-CoA + Orthophosphate <=> CoA + Acetyl phosphate (R00230, EC 2.3.1.8). Catalysed by phosphate acetyltransferase: BWR19_11525; phosphate acetyltransferase: BWR19_04760.
2. Acetyl phosphate <=> Acetate. ATP + Acetate <=> ADP + Acetyl phosphate (R00315, EC 2.7.2.1). Catalysed by acetate kinase: BWR19_04765, BWR19_11520.

## Reaction sequence 58
1. L-Proline <=> (S)-1-Pyrroline-5-carboxylate. L-Proline + Quinone <=> (S)-1-Pyrroline-5-carboxylate + Hydroquinone (R01253, EC 1.5.5.2). Catalysed by RHH-type transcriptional regulator, proline utilization regulon repressor / proline dehydrogenase / delta 1-pyrroline-5-carboxylate dehydrogenase: BWR19_06215, BWR19_13765.
2. (S)-1-Pyrroline-5-carboxylate <=> L-Glutamate 5-semialdehyde. L-Glutamate 5-semialdehyde <=> (S)-1-Pyrroline-5-carboxylate + H2O (R03314). Non-enzymatic.
3. L-Glutamate 5-semialdehyde <=> L-Glutamate. L-Glutamate 5-semialdehyde + NADP+ + H2O <=> L-Glutamate + NADPH + H+ (R13148, EC 1.2.1.88). Catalysed by RHH-type transcriptional regulator, proline utilization regulon repressor / proline dehydrogenase / delta 1-pyrroline-5-carboxylate dehydrogenase: BWR19_06215, BWR19_13765.

## Reaction sequence 59
1. UDP-glucose <=> UDP-glucuronate. UDP-glucose + H2O + 2 NAD+ <=> UDP-glucuronate + 2 NADH + 2 H+ (R00286, EC 1.1.1.22). Catalysed by UDPglucose 6-dehydrogenase: BWR19_06120, BWR19_07210, BWR19_08365, BWR19_09195.
2. UDP-glucuronate <=> UDP-D-galacturonate (R01385, EC 5.1.3.6). Catalysed by UDP-glucuronate 4-epimerase: BWR19_07205, BWR19_08385.

## Reaction sequence 60 (genes listed for only part of it)
1. GTP <=> Formamidopyrimidine nucleoside triphosphate. GTP + H2O <=> Formamidopyrimidine nucleoside triphosphate (R00428, EC 3.5.4.16). Catalysed by GTP cyclohydrolase IA: BWR19_07565.
2. Formamidopyrimidine nucleoside triphosphate <=> 2,5-Diaminopyrimidine nucleoside triphosphate. Formamidopyrimidine nucleoside triphosphate + H2O <=> 2,5-Diaminopyrimidine nucleoside triphosphate + Formate (R05046, EC 3.5.4.16). Catalysed by GTP cyclohydrolase IA: BWR19_07565.
3. 2,5-Diaminopyrimidine nucleoside triphosphate <=> 2,5-Diamino-6-(5'-triphosphoryl-3',4'-trihydroxy-2'-oxopentyl)-amino-4-oxopyrimidine (R05048, EC 3.5.4.16). Catalysed by GTP cyclohydrolase IA: BWR19_07565.
4. 2,5-Diamino-6-(5'-triphosphoryl-3',4'-trihydroxy-2'-oxopentyl)-amino-4-oxopyrimidine <=> 7,8-Dihydroneopterin 3'-triphosphate. 7,8-Dihydroneopterin 3'-triphosphate + H2O <=> 2,5-Diamino-6-(5'-triphosphoryl-3',4'-trihydroxy-2'-oxopentyl)-amino-4-oxopyrimidine (R04639, EC 3.5.4.16). Catalysed by GTP cyclohydrolase IA: BWR19_07565.
5. 7,8-Dihydroneopterin 3'-triphosphate <=> Dihydroneopterin phosphate. Reaction R04638. No gene is listed for this step.
6. Dihydroneopterin phosphate <=> 7,8-Dihydroneopterin. Reaction R04621. No gene is listed for this step.
7. 7,8-Dihydroneopterin <=> 6-(Hydroxymethyl)-7,8-dihydropterin. 7,8-Dihydroneopterin <=> Glycolaldehyde + 6-(Hydroxymethyl)-7,8-dihydropterin (R03504, EC 4.1.2.25). Catalysed by 7,8-dihydroneopterin aldolase/epimerase/oxygenase: BWR19_03805.
8. 6-(Hydroxymethyl)-7,8-dihydropterin <=> 6-Hydroxymethyl-7,8-dihydropterin diphosphate. ATP + 6-(Hydroxymethyl)-7,8-dihydropterin <=> AMP + 6-Hydroxymethyl-7,8-dihydropterin diphosphate (R03503, EC 2.7.6.3). Catalysed by 2-amino-4-hydroxy-6-hydroxymethyldihydropteridine diphosphokinase: BWR19_01285, BWR19_03800.
9. From the product of step 7: 6-(Hydroxymethyl)-7,8-dihydropterin <=> Dihydropteroate. 6-(Hydroxymethyl)-7,8-dihydropterin + 4-Aminobenzoate <=> Dihydropteroate + H2O (R03066, EC 2.5.1.15). Catalysed by dihydropteroate synthase: BWR19_01205.
10. From the product of step 8: 6-Hydroxymethyl-7,8-dihydropterin diphosphate <=> Dihydropteroate. 6-Hydroxymethyl-7,8-dihydropterin diphosphate + 4-Aminobenzoate <=> Diphosphate + Dihydropteroate (R03067, EC 2.5.1.15). Catalysed by dihydropteroate synthase: BWR19_01205.
11. Dihydropteroate <=> Dihydrofolate. ATP + Dihydropteroate + L-Glutamate <=> ADP + Orthophosphate + Dihydrofolate (R02237, EC 6.3.2.12, 6.3.2.17). Catalysed by dihydrofolate synthase / folylpolyglutamate synthase: BWR19_07420.
12. Dihydrofolate <=> Tetrahydrofolate. Tetrahydrofolate + NAD+ <=> Dihydrofolate + NADH + H+ (R00936, EC 1.5.1.3). Catalysed by dihydrofolate reductase: BWR19_05705; dihydromonapterin reductase / dihydrofolate reductase: BWR19_02335. Alternatively: Tetrahydrofolate + NADP+ <=> Dihydrofolate + NADPH + H+ (R00939, EC 1.5.1.3). Catalysed by dihydrofolate reductase: BWR19_05705; dihydromonapterin reductase / dihydrofolate reductase: BWR19_02335.

## Reaction sequence 61 (genes listed for only part of it)
1. CO2 + D-Ribulose 1,5-bisphosphate <=> 3-Phospho-D-glycerate. Reaction R00024. No gene is listed for this step.
2. 3-Phospho-D-glycerate <=> 3-Phospho-D-glyceroyl phosphate. Reaction R01512 (BWR19_17905), as in step 7 of reaction sequence 9.
3. 3-Phospho-D-glyceroyl phosphate <=> D-Glyceraldehyde 3-phosphate. Reaction R01061 (BWR19_05285, BWR19_07905), as in step 6 of reaction sequence 9.
4. D-Glyceraldehyde 3-phosphate <=> Glycerone phosphate. Reaction R01015 (BWR19_01215), as in step 5 of reaction sequence 9.
5. D-Glyceraldehyde 3-phosphate + Glycerone phosphate <=> D-Fructose 1,6-bisphosphate. Reaction R01068 (BWR19_17910, BWR19_17875), as in step 4 of reaction sequence 9.
6. D-Fructose 1,6-bisphosphate <=> D-Fructose 6-phosphate. Reaction R00762. No gene is listed for this step.
7. D-Fructose 6-phosphate + D-Glyceraldehyde 3-phosphate <=> D-Erythrose 4-phosphate + D-Xylulose 5-phosphate. Reaction R01067 (BWR19_17870), as in step 1 of reaction sequence 39.
8. D-Erythrose 4-phosphate + Glycerone phosphate <=> Sedoheptulose 1,7-bisphosphate. Sedoheptulose 1,7-bisphosphate <=> Glycerone phosphate + D-Erythrose 4-phosphate (R01829, EC 4.1.2.13). Catalysed by fructose-bisphosphate aldolase, class II: BWR19_17910; fructose-bisphosphate aldolase, class I: BWR19_17875.
9. From the product of step 7: D-Erythrose 4-phosphate + D-Fructose 6-phosphate <=> Sedoheptulose 7-phosphate + D-Glyceraldehyde 3-phosphate. Reaction R08575 (BWR19_05155, BWR19_13390), as in step 2 of reaction sequence 39.
10. From the product of step 8: Sedoheptulose 1,7-bisphosphate <=> Sedoheptulose 7-phosphate. Reaction R01845. No gene is listed for this step.
11. Sedoheptulose 7-phosphate + D-Glyceraldehyde 3-phosphate <=> D-Ribose 5-phosphate + D-Xylulose 5-phosphate. Reaction R01641 (BWR19_17870), as in step 3 of reaction sequence 39.
12. D-Ribose 5-phosphate <=> D-Ribulose 5-phosphate. Reaction R01056. No gene is listed for this step.
13. From the product of step 11: D-Xylulose 5-phosphate <=> D-Ribulose 5-phosphate. Reaction R01529 (BWR19_13050), as in step 4 of reaction sequence 39.
14. D-Ribulose 5-phosphate <=> D-Ribulose 1,5-bisphosphate. ATP + D-Ribulose 5-phosphate <=> ADP + D-Ribulose 1,5-bisphosphate (R01523, EC 2.7.1.19). Catalysed by phosphoribulokinase: BWR19_03730.

## Reaction sequence 62 (genes listed for only part of it)
1. Uroporphyrinogen III <=> Precorrin 2. Reaction R03194 (BWR19_04255, BWR19_11360, BWR19_01000), as in step 1 of reaction sequence 7.
2. Precorrin 2 <=> Sirohydrochlorin. Reaction R03947. No gene is listed for this step.
3. Sirohydrochlorin <=> Cobalt-sirohydrochlorin. Reaction R05807. No gene is listed for this step.
4. Cobalt-sirohydrochlorin <=> Cobalt-factor III. Cobalt-sirohydrochlorin + S-Adenosyl-L-methionine <=> Cobalt-factor III + S-Adenosyl-L-homocysteine (R05808, EC 2.1.1.151). Catalysed by precorrin-2/cobalt-factor-2 C20-methyltransferase: BWR19_06620.
5. Cobalt-factor III <=> Cobalt-precorrin 4. S-Adenosyl-L-methionine + Cobalt-factor III + Reduced acceptor <=> S-Adenosyl-L-homocysteine + Cobalt-precorrin 4 + Acceptor (R11580, EC 2.1.1.272). Catalysed by precorrin-3B C17-methyltransferase / cobalt-factor III methyltransferase: BWR19_06625.
6. Cobalt-precorrin 4 <=> Cobalt-precorrin 5A. Cobalt-precorrin 4 + S-Adenosyl-L-methionine <=> Cobalt-precorrin 5A + S-Adenosyl-L-homocysteine (R05810, EC 2.1.1.271). Catalysed by precorrin-4/cobalt-precorrin-4 C11-methyltransferase: BWR19_06670.
7. Cobalt-precorrin 5A <=> Cobalt-precorrin 5B. Cobalt-precorrin 5A + H2O <=> Cobalt-precorrin 5B + Acetaldehyde (R07772, EC 3.7.1.12). Catalysed by cobalt-precorrin 5A hydrolase: BWR19_06665.
8. Cobalt-precorrin 5B <=> Cobalt-precorrin 6. Reaction R07773. No gene is listed for this step.
9. Cobalt-precorrin 6 <=> Cobalt-dihydro-precorrin 6. Cobalt-precorrin 6 + NADH + H+ <=> Cobalt-dihydro-precorrin 6 + NAD+ (R05812, EC 1.3.1.106). Catalysed by precorrin-6A/cobalt-precorrin-6A reductase: BWR19_06630.
10. Cobalt-dihydro-precorrin 6 <=> Cobalt-precorrin 7. Cobalt-dihydro-precorrin 6 + S-Adenosyl-L-methionine <=> Cobalt-precorrin 7 + S-Adenosyl-L-homocysteine + CO2 (R07774, EC 2.1.1.196). Catalysed by precorrin-6B C5,15-methyltransferase / cobalt-precorrin-6B C5,C15-methyltransferase: BWR19_06635.
11. Cobalt-precorrin 7 <=> Cobalt-precorrin 8. Cobalt-precorrin 7 + S-Adenosyl-L-methionine <=> Cobalt-precorrin 8 + S-Adenosyl-L-homocysteine (R07775, EC 2.1.1.289). Catalysed by precorrin-6B C5,15-methyltransferase / cobalt-precorrin-6B C5,C15-methyltransferase: BWR19_06635.
12. Cobalt-precorrin 8 <=> Cobyrinate (R05814, EC 5.4.99.60). Catalysed by precorrin-8X/cobalt-precorrin-8 methylmutase: cobH.
13. Cobyrinate <=> Cob(II)yrinate a,c diamide. Cobyrinate + 2 L-Glutamine + 2 ATP + 2 H2O <=> Cob(II)yrinate a,c diamide + 2 L-Glutamate + 2 ADP + 2 Orthophosphate (R05815, EC 6.3.5.11). Catalysed by cobyrinic acid a,c-diamide synthase: BWR19_06595.

## Reaction sequence 63 (genes listed for only part of it)
1. beta-D-Glucose 6-phosphate <=> D-Glucono-1,5-lactone 6-phosphate. Reaction R02736 (BWR19_14275), as in step 1 of reaction sequence 40. Alternatively: beta-D-Glucose 6-phosphate + NAD+ <=> D-Glucono-1,5-lactone 6-phosphate + NADH + H+ (R10907, EC 1.1.1.363). Catalysed by glucose-6-phosphate 1-dehydrogenase: BWR19_14275.
2. D-Glucono-1,5-lactone 6-phosphate <=> 6-Phospho-D-gluconate. Reaction R02035 (BWR19_14270), as in step 2 of reaction sequence 40.
3. 6-Phospho-D-gluconate <=> D-Ribulose 5-phosphate. Reaction R01528 or R10221. No gene is listed for this step.
4. D-Ribulose 5-phosphate <=> D-Xylulose 5-phosphate. Reaction R01529 (BWR19_13050), as in step 4 of reaction sequence 39.
5. From the product of step 3: D-Ribulose 5-phosphate <=> D-Ribose 5-phosphate. Reaction R01056. No gene is listed for this step.
6. D-Ribose 5-phosphate + D-Xylulose 5-phosphate <=> Sedoheptulose 7-phosphate + D-Glyceraldehyde 3-phosphate. Reaction R01641 (BWR19_17870), as in step 3 of reaction sequence 39.
7. Sedoheptulose 7-phosphate + D-Glyceraldehyde 3-phosphate <=> D-Erythrose 4-phosphate + D-Fructose 6-phosphate. Reaction R08575 (BWR19_05155, BWR19_13390), as in step 2 of reaction sequence 39.
8. D-Erythrose 4-phosphate + D-Xylulose 5-phosphate <=> D-Fructose 6-phosphate + D-Glyceraldehyde 3-phosphate. Reaction R01067 (BWR19_17870), as in step 1 of reaction sequence 39.
9. D-Fructose 6-phosphate <=> alpha-D-Glucose 6-phosphate. Reaction R13199 (BWR19_05260, BWR19_05920), as in step 2 of reaction sequence 9.
10. alpha-D-Glucose 6-phosphate <=> beta-D-Glucose 6-phosphate (R02739, EC 5.1.3.15, 5.3.1.9). Catalysed by glucose-6-phosphate 1-epimerase: BWR19_05270; glucose-6-phosphate isomerase: BWR19_05260, BWR19_05920.

## Reaction sequence 64 (genes listed for only part of it)
1. L-Aspartate <=> 4-Phospho-L-aspartate. Reaction R00480 (BWR19_02540, BWR19_01045), as in step 1 of reaction sequence 10.
2. 4-Phospho-L-aspartate <=> L-Aspartate 4-semialdehyde. Reaction R02291 (BWR19_07365), as in step 2 of reaction sequence 10.
3. L-Aspartate 4-semialdehyde <=> L-Homoserine. Reaction R01773 (BWR19_01980, BWR19_01045), as in step 3 of reaction sequence 25. Alternatively: Reaction R01775 (BWR19_01980, BWR19_01045), as in step 3 of reaction sequence 25.
4. L-Homoserine <=> O-Succinyl-L-homoserine. Succinyl-CoA + L-Homoserine <=> CoA + O-Succinyl-L-homoserine (R01777, EC 2.3.1.46). Catalysed by homoserine O-acetyltransferase/O-succinyltransferase: BWR19_01335.
5. O-Succinyl-L-homoserine <=> L-Cystathionine. Reaction R03260. No gene is listed for this step.
6. From the product of step 3: L-Homoserine <=> O-Phospho-L-homoserine. Reaction R01771 (BWR19_17010), as in step 4 of reaction sequence 25.
7. O-Phospho-L-homoserine <=> L-Cystathionine. Reaction R13363. No gene is listed for this step.
8. L-Cystathionine <=> L-Homocysteine. L-Cystathionine + H2O <=> L-Homocysteine + Ammonia + Pyruvate (R01286, EC 4.4.1.13). Catalysed by cysteine-S-conjugate beta-lyase: BWR19_01470.
9. L-Homocysteine <=> L-Methionine. 5-Methyltetrahydrofolate + L-Homocysteine <=> Tetrahydrofolate + L-Methionine (R00946, EC 2.1.1.13). Catalysed by 5-methyltetrahydrofolate--homocysteine methyltransferase: BWR19_09070. Alternatively: 5-Methyltetrahydropteroyltri-L-glutamate + L-Homocysteine <=> Tetrahydropteroyltri-L-glutamate + L-Methionine (R04405, EC 2.1.1.14). Catalysed by 5-methyltetrahydropteroyltriglutamate--homocysteine methyltransferase: BWR19_16400.

## Reaction sequence 65 (genes listed for only part of it)
1. Acetyl-CoA <=> Pyruvate. Reaction R01196 or R10866. No gene is listed for this step.
2. Pyruvate <=> Phosphoenolpyruvate. ATP + Pyruvate + H2O <=> AMP + Phosphoenolpyruvate + Orthophosphate (R00199, EC 2.7.9.2). Catalysed by pyruvate, water dikinase: BWR19_10385.
3. Phosphoenolpyruvate <=> Oxaloacetate. Orthophosphate + Oxaloacetate <=> H2O + Phosphoenolpyruvate + CO2 (R00345, EC 4.1.1.31). Catalysed by phosphoenolpyruvate carboxylase: BWR19_11720.
* Alternative to steps 2-3: Pyruvate <=> Oxaloacetate. ATP + Pyruvate + HCO3- <=> ADP + Orthophosphate + Oxaloacetate (R00344, EC 6.4.1.1). Catalysed by pyruvate carboxylase subunit B: BWR19_07740.
4. Oxaloacetate <=> (S)-Malate. Reaction R00342. No gene is listed for this step.
5. (S)-Malate <=> Fumarate. Reaction R01082 (BWR19_09320, aspA), as in step 9 of reaction sequence 3.
6. Fumarate <=> Succinate. Reaction R02164 (BWR19_14215, sdhB, BWR19_14225, BWR19_14220), as in step 8 of reaction sequence 3.
7. Succinate <=> Succinyl-CoA. Reaction R00405 (BWR19_14185, BWR19_14190), as in step 7 of reaction sequence 3.
8. Succinyl-CoA <=> 2-Oxoglutarate. Reaction R01197. No gene is listed for this step.

The pathway described above: Metabolic pathways - Halomonas sp. 1513
KEGG pathway halo01100
